One subsystem of AGORA 1.03 Campylobacter rectus RM3267, a genome-scale metabolic model of Campylobacter rectus RM3267: 6 reactions and 8 genes.

reaction | equation | compartment | EC | gene rule | PMID
Acetoacetyl Coenzyme A:Acetate Coa-Transferase | acetoacetate + ATP + CoA -> Acetoacetyl-CoA + AMP + Diphosphate | cytosol | 6.2.1.16 | (g.2258.peg.75 or g.2258.peg.2083 or g.2258.peg.2667 or g.2258.peg.2699) and unknown gene | -
3-Oxopropanoate:NADP+ oxidoreductase (decarboxylating, CoA-acetylating) | CoA + 3-oxopropanoate + NADP+ <-> H+ + Malonyl-CoA + NADPH | cytosol | - | g.2258.peg.1688 | -
Malonyl CoA pyruvate carboxytransferase | Malonyl-CoA + pyruvate <-> Acetyl-CoA + Oxaloacetate | cytosol | - | g.2258.peg.958 | -
S 2 Methyl 3 oxopropanoyl CoA pyruvate carboxyltransferase | (S)-methylmalonyl-CoA(5-) + pyruvate <-> Oxaloacetate + Propanoyl-CoA | cytosol | - | g.2258.peg.958 | -
Phosphate acetyltransferase | phosphate + Propanoyl-CoA -> CoA + Propanoyl phosphate | cytosol | 2.3.1.222, 2.3.1.8 | g.2258.peg.2022 | -
Propionate kinase | ADP + Propanoyl phosphate <-> ATP + propionate | cytosol | 2.7.2.15 | g.2258.peg.2159 | -

Subsystem: Propanoate metabolism